Cardiolipin Biosynthesis CL(a-13:0/a-21:0/18:2(9Z,11Z)/i-17:0) (SMP0044622, PW045526)

Organism: Homo sapiens
Category: Disease

Description
Cardiolipin (CL) is an important component of the inner mitochondrial membrane where it constitutes about 20% of the total lipid composition. It is essential for the optimal function of numerous enzymes that are involved in mitochondrial energy metabolism. (Wikipedia) Cardiolipin biosynthesis occurs mainly in the mitochondria, but there also exists an alternative synthesis route for CDP-diacylglycerol that takes place in the endoplasmic reticulum. This second route may supplement this pathway. All membrane-localized enzymes are coloured dark green in the image. First, dihydroxyacetone phosphate (or glycerone phosphate) from glycolysis is used by the cytosolic enzyme glycerol-3-phosphate dehydrogenase [NAD(+)] to synthesize sn-glycerol 3-phosphate. Second, the mitochondrial outer membrane enzyme glycerol-3-phosphate acyltransferase esterifies an acyl-group to the sn-1 position of sn-glycerol 3-phosphate to form 1-acyl-sn-glycerol 3-phosphate (lysophosphatidic acid or LPA). Third, the enzyme 1-acyl-sn-glycerol-3-phosphate acyltransferase converts LPA into phosphatidic acid (PA or 1,2-diacyl-sn-glycerol 3-phosphate) by esterifying an acyl-group to the sn-2 position of the glycerol backbone. PA is then transferred to the inner mitochondrial membrane to continue cardiolipin synthesis. Fourth, magnesium-dependent phosphatidate cytidylyltransferase catalyzes the conversion of PA into CDP-diacylglycerol. Fifth, CDP-diacylglycerol--glycerol-3-phosphate 3-phosphatidyltransferase synthesizes phosphatidylglycerophosphate (PGP). Sixth, phosphatidylglycerophosphatase and protein-tyrosine phosphatase dephosphorylates PGP to form phosphatidylglycerol (PG). Last, cardiolipin synthase catalyzes the synthesis of cardiolipin by transferring a phosphatidyl group from a second CDP-diacylglycerol to PG. It requires a divalent metal cation cofactor. Newly synthesized cardiolipins undergo remodeling, a process carried out by the enzyme tafazzin. A mutated tafazzin gene disrupts this post-synthetic remodeling and causes Barth syndrome (BTHS), an X-linked human disease (PMID: 16973164). BTHS patients seem to lack acyl specificity and consequently, many potential cardiolipin species can exist (PMID: 16226238).

Proteins
Phosphatidate cytidylyltransferase 2 (CDS2, O95674); Cardiolipin synthase (CRLS1, Q9UJA2); CDP-diacylglycerol--glycerol-3-phosphate 3-phosphatidyltransferase, mitochondrial (PGS1, Q32NB8); Glycerol-3-phosphate acyltransferase 1, mitochondrial (GPAM, Q9HCL2); Glycerol-3-phosphate dehydrogenase [NAD(+)], cytoplasmic (GPD1, P21695); Phosphatidylglycerophosphatase and protein-tyrosine phosphatase 1 (PTPMT1, Q8WUK0); 1-acyl-sn-glycerol-3-phosphate acyltransferase epsilon (AGPAT5, Q9NUQ2)

Metabolites
Anteisoheneicosanoyl-CoA; Anteisotridecanoyl-CoA; CDP-DG(18:2(9Z,11Z)/i-17:0); CDP-DG(a-13:0/a-21:0); CL(a-13:0/a-21:0/18:2(9Z,11Z)/i-17:0); Coenzyme A; Cytidine monophosphate; Cytidine triphosphate; Dihydroxyacetone phosphate; Glycerol 3-phosphate; Hydrogen Ion; LPA(a-13:0/0:0); NAD; NADH; PA(a-13:0/a-21:0); PG(a-13:0/a-21:0); PGP(a-13:0/a-21:0); Phosphate; Pyrophosphate; Water

Reactions and transport
1. NADH + Dihydroxyacetone phosphate + Hydrogen Ion => NAD + Glycerol 3-phosphate; catalysed by Glycerol-3-phosphate dehydrogenase [NAD(+)], cytoplasmic (GPD1)
2. Anteisotridecanoyl-CoA + Glycerol 3-phosphate => Coenzyme A + LPA(a-13:0/0:0); catalysed by Glycerol-3-phosphate acyltransferase 1, mitochondrial (GPAM)
3. Anteisoheneicosanoyl-CoA + LPA(a-13:0/0:0) => Coenzyme A + PA(a-13:0/a-21:0); catalysed by 1-acyl-sn-glycerol-3-phosphate acyltransferase epsilon (AGPAT5)
4. Cytidine triphosphate + PA(a-13:0/a-21:0) => CDP-DG(a-13:0/a-21:0) + Pyrophosphate; catalysed by Phosphatidate cytidylyltransferase 2 (CDS2); EC 2.7.7.41
5. CDP-DG(a-13:0/a-21:0) + Glycerol 3-phosphate => Cytidine monophosphate + PGP(a-13:0/a-21:0); catalysed by CDP-diacylglycerol--glycerol-3-phosphate 3-phosphatidyltransferase, mitochondrial (PGS1); EC 2.7.8.5
6. PGP(a-13:0/a-21:0) + Water => PG(a-13:0/a-21:0) + Phosphate; catalysed by Phosphatidylglycerophosphatase and protein-tyrosine phosphatase 1 (PTPMT1)
7. PG(a-13:0/a-21:0) + CDP-DG(18:2(9Z,11Z)/i-17:0) => Cytidine monophosphate + CL(a-13:0/a-21:0/18:2(9Z,11Z)/i-17:0); catalysed by Cardiolipin synthase (CRLS1)

Linked pathways
Glycolysis via Dihydroxyacetone phosphate

References
PMID 16678169, PMID 21173190, PMID 22409430, PMID 18238778, PMID 16460752, PMID 24549054, PMID 7772607, PMID 14702039, PMID 17974005